fatty acid elongation -- saturated in an organism or community that the file does not name
Subsystem of output_orthofinder_from_HS (PaulineGHG/aucomana), a genome-scale metabolic model of an organism or community that the file does not name. It holds 5 reactions and 7 genes.

1. beta-hydroxyacyl-(acyl-carrier-protein) dehydratase FabA
   a (3R)-3-hydroxyacyl-[acyl-carrier protein] => H2O + a trans-2-enoyl-[acyl-carrier protein]  (cytosol)
   Genes: (ECIAI1_0180) or (ECIAI1_0995)

2. enoyl-(acyl-carrier-protein) reductase (NADH)
   a trans-2-enoyl-[acyl-carrier protein] + NADH + H+ => a 2,3,4-saturated fatty acyl-[acp] + NAD+  (cytosol)
   Genes: ECIAI1_1313

3. 3-oxoacyl-[acyl-carrier-protein] synthase 3
   a 2,3,4-saturated fatty acyl-[acp] + a malonyl-[acp] + H+ => a 3-oxoacyl-[acp] + CO2 + a soluble [acyl-carrier protein]  (cytosol)
   Genes: (ECIAI1_1130) or (ECIAI1_2400) or (ECIAI1_1126)

4. 3-oxoacyl-(acyl-carrier-protein) reductase
   a 3-oxoacyl-[acp] + NADPH + H+ => a (3R)-3-hydroxyacyl-[acyl-carrier protein] + NADP+  (cytosol)
   Genes: ECIAI1_1128

5. 2,3,4-saturated fatty acyl-[acp] dehydrogenase
   NADPH + a trans-2-enoyl-[acyl-carrier protein] + H+ => a 2,3,4-saturated fatty acyl-[acp] + NADP+  (cytosol)
   Genes: ECIAI1_1313